HOT1A3_RAST_annotation_gapfill_model_SEED_model (wosnat/HOT1A3-model): Glycolysis / Gluconeogenesis
Organism: an organism or community that the file does not name
21 reactions and 30 genes.
The model file names no subsystems; reactions are grouped by the subsystem or pathway that their identifiers have in BiGG, VMH, KEGG or MetaCyc, so a group may be only a fragment of its pathway.

reaction | equation | compartment | EC | gene rule | PMID
ATP oxaloacetate carboxy lyase transphosphorylatingphosphoenolpyruvate forming | ATP + Oxaloacetate -> ADP + CO2 + Phosphoenolpyruvate | cytosol_0 | 4.1.1.49 | ACZ81_RS19265 | -
ATP pyruvate 2 O phosphotransferase | ADP + Phosphoenolpyruvate + H+ -> ATP + Pyruvate | cytosol_0 | 2.7.1.40 | ACZ81_RS11765 | -
(S)-Lactate:NAD+ oxidoreductase | NAD + L-Lactate <-> NADH + Pyruvate + H+ | cytosol_0 | 1.1.1.27 | ACZ81_RS17970 or ACZ81_RS16055 | -
pyruvate thiamin diphosphate acetaldehydetransferase decarboxylating | Pyruvate + TPP + H+ -> CO2 + 2-Hydroxyethyl-ThPP | cytosol_0 | 1.2.4.1, 2.2.1.6, 4.1.1.1 | ACZ81_RS02230 or ACZ81_RS18265 or ACZ81_RS02225 or ACZ81_RS14655 | -
2-(alpha-Hydroxyethyl)thiamine diphosphate:lipoamide | Lipoamide + 2-Hydroxyethyl-ThPP -> TPP + S-Acetyldihydrolipoamide | cytosol_0 | 1.2.4.1 | ACZ81_RS14655 | -
acetyl-CoA:enzyme N6-(dihydrolipoyl)lysine S-acetyltransferase | CoA + S-Acetyldihydrolipoamide -> Acetyl-CoA + Dihydrolipoamide | cytosol_0 | 2.3.1.12 | ACZ81_RS14650 | -
Acetate:CoA ligase (ADP-forming) | ADP + Phosphate + Acetyl-CoA -> ATP + CoA + Acetate | cytosol_0 | 6.2.1.13 | ACZ81_RS07070 | -
2 phospho D glycerate hydro lyase phosphoenolpyruvate forming | 2-Phospho-D-glycerate <-> H2O + Phosphoenolpyruvate | cytosol_0 | 4.2.1.11 | ACZ81_RS04575 | -
D-Glyceraldehyde-3-phosphate:NAD+ oxidoreductase(phosphorylating) | NAD + Phosphate + Glyceraldehyde3-phosphate <-> NADH + H+ + 1,3-Bisphospho-D-glycerate | cytosol_0 | 1.2.1.12, 1.2.1.59 | ACZ81_RS11725 | -
ATP:3-phospho-D-glycerate 1-phosphotransferase | ATP + 3-Phosphoglycerate <-> ADP + 1,3-Bisphospho-D-glycerate | cytosol_0 | 2.7.2.3 | ACZ81_RS03945 | -
3 phospho D glycerate 1 2 phosphomutase | H+ + 1,3-Bisphospho-D-glycerate <-> DPG | cytosol_0 | 5.4.2.1, 5.4.2.4 | ACZ81_RS17260 or ACZ81_RS09755 | -
D glyceraldehyde 3 phosphate aldose ketose isomerase | Glyceraldehyde3-phosphate <-> Glycerone-phosphate | cytosol_0 | 5.3.1.1 | ACZ81_RS09395 | -
2-Phospho-D-glycerate 2,3-phosphomutase | 2-Phospho-D-glycerate <-> 3-Phosphoglycerate | cytosol_0 | 5.4.2.1, 5.4.2.11, 5.4.2.12 | ACZ81_RS01630 | -
Ethanol:NAD+ oxidoreductase | NAD + Ethanol <-> NADH + H+ + Acetaldehyde | cytosol_0 | 1.1.1.1, 1.1.1.71 | ACZ81_RS15785 or ACZ81_RS01595 or ACZ81_RS08955 or ACZ81_RS02770 or ACZ81_RS07000 | -
Acetaldehyde:NAD+ oxidoreductase | H2O + NAD + Acetaldehyde -> NADH + Acetate + 2 H+ | cytosol_0 | 1.2.1.3, 1.2.1.5 | ACZ81_RS02375 or ACZ81_RS15990 | -
D-Glucose-1-phosphate:D-glucose-1-phosphate 6-phosphotransferase | 2 H+ + 2 Glucose-1-phosphate <-> D-Glucose + alpha-D-glucose-1,6-biphosphate | cytosol_0 | 2.7.1.41 | ACZ81_RS11895 | -
D glucose 1 epimerase | D-Glucose <-> beta-D-Glucose | cytosol_0 | 5.1.3.3 | ACZ81_RS00965 | -
ATP beta D glucose 6 phosphotransferase | ATP + beta-D-Glucose <-> ADP + H+ + beta-D-Glucose 6-phosphate | cytosol_0 | 2.7.1.1, 2.7.1.2 | ACZ81_RS11740 or ACZ81_RS06990 | -
beta-D-Glucose 6-phosphate ketol-isomerase | beta-D-Glucose 6-phosphate <-> D-fructose-6-phosphate | cytosol_0 | 5.3.1.9 | ACZ81_RS15045 | -
alpha-D-Glucose 6-phosphate ketol-isomerase | D-glucose-6-phosphate <-> beta-D-Glucose 6-phosphate | cytosol_0 | 5.1.3.15, 5.3.1.9 | ACZ81_RS15045 | -
alpha-D-Glucose 1-phosphate 1,6-phosphomutase | Glucose-1-phosphate <-> D-glucose-6-phosphate | cytosol_0 | 5.4.2.2, 5.4.2.5 | ACZ81_RS07420 | -

Genes: ACZ81_RS19265, ACZ81_RS14655, ACZ81_RS07070, ACZ81_RS11765, ACZ81_RS11725, ACZ81_RS02375, ACZ81_RS15990, ACZ81_RS15045, ACZ81_RS17970, ACZ81_RS16055, ACZ81_RS09395, ACZ81_RS14650, ACZ81_RS11740, ACZ81_RS06990, ACZ81_RS03945, ACZ81_RS01630, ACZ81_RS15785, ACZ81_RS01595, ACZ81_RS08955, ACZ81_RS02770, ACZ81_RS07000, ACZ81_RS02230, ACZ81_RS18265, ACZ81_RS02225, ACZ81_RS04575, ACZ81_RS11895, ACZ81_RS17260, ACZ81_RS09755, ACZ81_RS07420, ACZ81_RS00965